Generic genome-scale metabolic model of Homo sapiens (QuantitativeBiology/ai-hackathon-humangem): Fatty acid metabolism
Organism: Homo sapiens
44 reactions and 10 genes.

1. mead acid (omega-1)-hydroxylase, EC 1.14.14.1
   H+ + mead acid + NADPH + O2 → H2O + NADP+ + 19-hydroxy-(5Z,8Z,11Z)-eicosatrienoate  (endoplasmic reticulum)
   Genes: CYP2E1
   Evidence: PMID 18577768

2. eicosapentaenoate (omega-1)-hydroxylase, EC 1.14.14.1
   EPA + H+ + NADPH + O2 → H2O + NADP+ + 19-hydroxy-(5Z,8Z,11Z,14Z,17Z)-eicosapentaenoate  (endoplasmic reticulum)
   Genes: CYP2E1
   Evidence: PMID 18577768

3. docosahexaenoate (omega-1)-hydroxylase, EC 1.14.14.1
   DHA + H+ + NADPH + O2 → H2O + NADP+ + 21-hydroxy-(4Z,7Z,10Z,13Z,16Z,19Z)-docosahexaenoate  (endoplasmic reticulum)
   Genes: CYP2E1
   Evidence: PMID 18577768

4. laurate (omega-1)-hydroxylase, EC 1.14.14.1
   H+ + lauric acid + NADPH + O2 → H2O + NADP+ + 11-hydroxydodecanoate  (endoplasmic reticulum)
   Genes: CYP2E1
   Evidence: PMID 10553002

5. MAR20046, EC 1.2.1.3
   H2O + hexadecenal + NAD+ → 2 H+ + NADH + (E)-hexadec-2-enoate  (endoplasmic reticulum)
   Genes: ALDH3A2

6. MAR20047, EC 1.2.1.3
   H2O + hexadecenal + NAD+ → 2 H+ + NADH + (E)-hexadec-2-enoate  (cytosol)
   Genes: ALDH3A2

7. MAR20048, EC 1.2.1.48
   2 H+ + NADH + palmitate → H2O + hexadecanal + NAD+  (endoplasmic reticulum)
   Genes: ALDH3A2

8. MAR20049, EC 1.2.1.-
   H2O + NAD+ + 22-oxodocosanoate → 2 H+ + NADH + docosanedioic acid  (endoplasmic reticulum)
   Genes: ALDH3A2

9. MAR20050, EC 1.2.1.-
   H2O + NAD+ + 22-oxodocosanoate → 2 H+ + NADH + docosanedioic acid  (cytosol)
   Genes: ALDH3A2

10. MAR20051, EC 1.2.1.-
   2(S)-pristanal + H2O + NAD+ → 2 H+ + NADH + (2S)-pristanic acid  (endoplasmic reticulum)
   Genes: ALDH3A2

11. MAR20053, EC 1.2.1.48
   H2O + NAD+ + octadecanal → 2 H+ + NADH + stearate  (endoplasmic reticulum)
   Genes: ALDH3A2

12. MAR20054, EC 1.2.1.48
   H2O + NAD+ + octadecanal → 2 H+ + NADH + stearate  (cytosol)
   Genes: ALDH3A2

13. MAR20055, EC 1.2.1.3, 1.2.1.48, 1.2.1.5
   2 H+ + lauric acid + NADH → H2O + NAD+ + dodecanal  (endoplasmic reticulum)
   Genes: ALDH3A2

14. MAR20057, EC 1.2.1.3, 1.2.1.48, 1.2.1.5
   H2O + NAD+ + decanal → decanoic acid + 2 H+ + NADH  (endoplasmic reticulum)
   Genes: ALDH3A2

15. MAR20058, EC 1.2.1.3, 1.2.1.48, 1.2.1.5
   H2O + NAD+ + decanal → decanoic acid + 2 H+ + NADH  (cytosol)
   Genes: ALDH3A2

16. MAR20059, EC 1.2.1.48, 1.2.1.5
   H2O + NAD+ + tetradecanal → 2 H+ + myristic acid + NADH  (endoplasmic reticulum)
   Genes: ALDH3A2

17. myristate (omega-1)-hydroxylase, EC 1.14.14.1
   H+ + myristic acid + NADPH + O2 → H2O + NADP+ + 13-hydroxytetradecanoate  (endoplasmic reticulum)
   Genes: CYP2E1
   Evidence: PMID 10553002

18. MAR20060, EC 1.2.1.48, 1.2.1.5
   H2O + NAD+ + tetradecanal → 2 H+ + myristic acid + NADH  (cytosol)
   Genes: ALDH3A2

19. MAR20062, EC 1.2.1.3, 1.2.1.5
   H2O + NAD+ + heptanal → 2 H+ + heptylic acid + NADH  (endoplasmic reticulum)
   Genes: ALDH3A2

20. MAR20063, EC 1.2.1.3, 1.2.1.5
   H2O + NAD+ + heptanal → 2 H+ + heptylic acid + NADH  (cytosol)
   Genes: ALDH3A2

21. MAR20067, EC 1.1.1.1
   NAD+ + all-trans-4-hydroxyretinol → H+ + NADH + all-trans-4-hydroxyretinal  (cytosol)
   Genes: ADH1B

22. MAR20073, EC 3.5.1.23
   H2O + N-(5Z,8Z,11Z,14Z-eicosatetraenoyl)-sphinganine → arachidonate + sphinganine  (endoplasmic reticulum)
   Genes: ACER3

23. MAR20074, EC 3.5.1.23
   H2O + N-(5Z,8Z,11Z,14Z-eicosatetraenoyl)-sphinganine → arachidonate + sphinganine  (Golgi apparatus)
   Genes: ACER3

24. MAR20075, EC 3.5.1.23
   H2O + N-(5Z,8Z,11Z,14Z-eicosatetraenoyl)-(4R)-hydroxysphinganine → arachidonate + phytosphingosine  (endoplasmic reticulum)
   Genes: ACER3

25. MAR20076, EC 3.5.1.23
   H2O + N-(5Z,8Z,11Z,14Z-eicosatetraenoyl)-(4R)-hydroxysphinganine → arachidonate + phytosphingosine  (Golgi apparatus)
   Genes: ACER3

26. MAR20077, EC 3.5.1.23
   H2O + N-(11Z-eicosenoyl)-sphing-4-enine → cis-gondoic acid + sphingosine  (endoplasmic reticulum)
   Genes: ACER3

27. MAR20078, EC 3.5.1.23
   H2O + N-(11Z-eicosenoyl)-sphing-4-enine → cis-gondoic acid + sphingosine  (Golgi apparatus)
   Genes: ACER3

28. MAR20079, EC 3.5.1.23
   H2O + N-(11Z-eicosenoyl)-sphinganine → cis-gondoic acid + sphinganine  (endoplasmic reticulum)
   Genes: ACER3

29. MAR20080, EC 3.5.1.23
   H2O + N-(11Z-eicosenoyl)-sphinganine → cis-gondoic acid + sphinganine  (Golgi apparatus)
   Genes: ACER3

30. MAR20081, EC 3.5.1.23
   H2O + N-(11Z-eicosenoyl)-(4R)-hydroxysphinganine → cis-gondoic acid + phytosphingosine  (endoplasmic reticulum)
   Genes: ACER3

31. MAR20082, EC 3.5.1.23
   H2O + N-(11Z-eicosenoyl)-(4R)-hydroxysphinganine → cis-gondoic acid + phytosphingosine  (Golgi apparatus)
   Genes: ACER3

32. MAR20083, EC 3.5.1.23
   H2O + N-(9Z-octadecenoyl)-sphing-4-enine → oleate + sphingosine  (endoplasmic reticulum)
   Genes: ACER3

33. MAR20084, EC 3.5.1.23
   H2O + N-(9Z-octadecenoyl)-sphing-4-enine → elaidate + sphingosine  (Golgi apparatus)
   Genes: ACER3

34. MAR20085, EC 3.5.1.23
   H2O + N-(9Z-octadecenoyl)-sphinganine → oleate + sphinganine  (endoplasmic reticulum)
   Genes: ACER3

35. MAR20086, EC 3.5.1.23
   H2O + N-(9Z-octadecenoyl)-sphinganine → elaidate + sphinganine  (Golgi apparatus)
   Genes: ACER3

36. MAR20087, EC 3.5.1.23
   H2O + N-(9Z-octadecenoyl)-(4R)-hydroxysphinganine → oleate + phytosphingosine  (endoplasmic reticulum)
   Genes: ACER3

37. MAR20088, EC 3.5.1.23
   H2O + N-(9Z-octadecenoyl)-(4R)-hydroxysphinganine → elaidate + phytosphingosine  (Golgi apparatus)
   Genes: ACER3

38. MAR20093, EC 3.5.1.60, 3.5.1.99
   H2O + Palmitoylethanolamide → ethanolamine + palmitate  (cytosol)
   Genes: NAAA

39. MAR20016, EC 1.2.1.48
   2 H+ + NADH + palmitate → H2O + hexadecanal + NAD+  (cytosol)
   Genes: ALDH3B2 or ALDH3B2 or ALDH3B1 or ALDH3A2

40. MAR20094, EC 3.5.1.99
   H2O + C12:0-Ethanolamide, Didecanoyl Ethanolamide → ethanolamine + lauric acid  (cytosol)
   Genes: NAAA

41. MAR20056, EC 1.2.1.3, 1.2.1.48, 1.2.1.5
   2 H+ + lauric acid + NADH → H2O + NAD+ + dodecanal  (cytosol)
   Genes: ALDH3A2

42. MAR20095, EC 3.5.1.99
   H2O + C14:0-Ethanolamide, Tetradecanoyl Ethanolamide → ethanolamine + myristic acid  (cytosol)
   Genes: NAAA

43. MAR20096, EC 3.5.1.23
   H2O + N-hexadecanoylsphing-4-enine → palmitate + sphingosine  (cytosol)
   Genes: ASAH1 or NAAA or ACER2 or ASAH2

44. MAR20097, EC 3.5.1.23
   H2O + N-dodecanoylsphing-4-enine → lauric acid + sphingosine  (cytosol)
   Genes: ASAH1 or NAAA or ACER2 or ASAH2

Genes: ALDH3B2, ALDH3B1, ALDH3A2, CYP2E1, ADH1B, ACER3, NAAA, ASAH1, ACER2, ASAH2